One subsystem of Path2Models BMID000000141769, a genome-scale metabolic model of Acetobacter pasteurianus IFO 3283-32: 4 reactions and 4 genes.
The model assigns no subsystems; reactions are grouped by the KEGG pathway of their KEGG reaction, so a group may be only a fragment of its pathway. Arrows are two-way because the pipeline did not curate directions.

reaction | equation | compartment | EC | gene rule | PMID
(S)-3-Hydroxybutanoyl-CoA hydro-lyase | H2O + crotonoyl-CoA(4-) <=> (S)-3-hydroxybutanoyl-CoA(4-) | intracellular | 4.2.1.-, 4.2.1.116, 4.2.1.17, 4.2.1.55 | APA32_22590 | -
R02670 | 2 H(+) + 2 hydrogen peroxide + 2 superoxide + Cinnavalininate <=> 2 3-hydroxyanthranilate + 4 dioxygen | intracellular | 1.11.1.21, 1.11.1.6 | APA32_13180 | -
3-(indol-3-yl)pyruvate carboxy-lyase [(2-indol-3-yl)acetaldehyde-forming] | H(+) + 3-(indol-3-yl)pyruvate <=> CO(2) + indole-3-acetaldehyde | intracellular | 4.1.1.43, 4.1.1.74 | APA32_23490 | -
2-oxoadipate dehydrogenase complex | CoA + 2-oxoadipate(2-) + NAD(+) <=> NADH(2-) + CO(2) + glutaryl-CoA(5-) | intracellular | 1.2.1.52, 1.2.4.2, 1.8.1.4, 2.3.1.61 | APA32_07660 | -

Genes: APA32_22590, APA32_13180, APA32_23490, APA32_07660

Subsystem: Tryptophan metabolism